Lipopolysaccharide biosynthesis in Escherichia coli DEC7D
Subsystem of AGORA2 Escherichia coli DEC7D, a genome-scale metabolic model of Escherichia coli DEC7D, version 2.01. It holds 31 reactions and 30 genes.

reaction | equation | compartment | EC | gene rule | PMID
GLCTR4r: Glucosyltransferase IV, reversible | phosphate + Sucrose <-> D-Fructose + D-Glucose 1-phosphate | cytosol | 2.4.1.- | WP_000810467.1 | -
KDOPSr: 3-deoxy-D-manno-octulosonic-acid 8-phosphate synthease, reversible | D-Arabinose 5-phosphate + H2O + Phosphoenolpyruvate <-> 3-Deoxy-D-manno-octulosonate 8-phosphate + phosphate | cytosol | 2.5.1.55 | BC04_RS17420 | -
KDOPP: 3-deoxy-manno-octulosonate-8-phosphatase | H2O + 3-Deoxy-D-manno-octulosonate 8-phosphate -> 3-Deoxy-D-manno-2-octulosonate + phosphate | cytosol | 3.1.3.45 | BC04_RS06645 | -
KDOCT2: 3-deoxy-manno-octulosonate cytidylyltransferase | CTP + 3-Deoxy-D-manno-2-octulosonate -> CMP-3-deoxy-D-manno-octulosonate + Diphosphate | cytosol | 2.7.7.38 | (BC04_RS18960 or WP_000011616.1) or (BC04_RS22630 or WP_000922446.1 or BC04_RS16665) | -
CDOSKT: 3-deoxy-D-manno-octulosonic acid transferase | CMP-3-deoxy-D-manno-octulosonate + KDO-lipid IV(A) <-> CMP + H+ + KDO(2)-lipid IV(A) | cytosol | 2.4.99.13 | - | -
EDTXS1: Endotoxin Synthesis (lauroyl transferase) | Dodecanoyl-ACP (n-C12:0ACP) + KDO(2)-lipid IV(A) -> acyl carrier protein + KDO(2)-lipid IV(A) with laurate | cytosol | 2.3.1.- | BC04_RS24075 or BC04_RS14295 or BC04_RS18320 or BC04_RS11520 | -
EDTXS2: Endotoxin Synthesis (myristoyl transferase) | KDO(2)-lipid IV(A) with laurate + Myristoyl-ACP (n-C14:0ACP) -> acyl carrier protein + KDO(2)-lipid (A) | cytosol | 2.3.1.- | - | -
HEPT1: heptosyltransferase I (LPS core synthesis) | ADP-L-glycero-D-manno-heptose + KDO(2)-lipid (A) -> ADP + H+ + heptosyl-kdo2-lipidA | cytosol | 2.4.1.- | BC04_RS04595 | -
HEPT2: heptosyltransferase II (LPS core synthesis) | ADP-L-glycero-D-manno-heptose + heptosyl-kdo2-lipidA -> ADP + H+ + heptosyl-heptosyl-kdo2-lipidA | cytosol | 2.4.1.- | BC04_RS04600 | -
HEPK1: LPS heptose kinase I (LPS core synthesis) | ATP + heptosyl-heptosyl-kdo2-lipidA -> ADP + H+ + phospho-heptosyl-heptosyl-kdo2-lipidA | cytosol | 2.7.1.166 | BC04_RS04565 | -
HEPT3: heptosyltransferase III (LPS core synthesis) | ADP-L-glycero-D-manno-heptose + phospho-heptosyl-heptosyl-kdo2-lipidA -> ADP + H+ + heptosyl-phospho-heptosyl-heptosyl-kdo2-lipidA | cytosol | 2.4.1.- | BC04_RS04555 | -
HEPK2: LPS heptose kinase II (LPS core synthesis) | ATP + heptosyl-phospho-heptosyl-heptosyl-kdo2-lipidA -> ADP + H+ + phospho-heptosyl-phospho-heptosyl-heptosyl-kdo2-lipidA | cytosol | 2.7.1.167 | BC04_RS04580 | -
MOAT3C: 3-deoxy-D-manno-octulosonic acid transferase III (LPS core biosynthesis) | CMP-3-deoxy-D-manno-octulosonate + phospho-heptosyl-phospho-heptosyl-heptosyl-kdo2-lipidA -> CMP + H+ + kdo-phospho-heptosyl-phospho-heptosyl-heptosyl-kdo2-lipidA | cytosol | 2.4.99.12 | - | -
RHAT1: rhamnosyltransferase I (LPS core biosynthesis) | dTDP-L-rhamnose + kdo-phospho-heptosyl-phospho-heptosyl-heptosyl-kdo2-lipidA -> dTDP + H+ + inner core oligosaccharide lipid A (E coli) | cytosol | 2.4.1.- | - | -
GLCTR1: glucosyltransferase I (LPS core synthesis) | inner core oligosaccharide lipid A (E coli) + UDPglucose -> glucosyl-inner core oligosaccharide lipid A + H+ + UDP | cytosol | 2.4.1.- | BC04_RS04560 | -
GALT1: galactosyltransferase I (LPS core synthesis) | glucosyl-inner core oligosaccharide lipid A + UDPglucose -> galactosyl-glucosyl-inner core oligosaccharide lipid A + H+ + UDP | cytosol | 2.4.1.- | - | -
GLCTR2: glucosyltransferase II (LPS core synthesis) | galactosyl-glucosyl-inner core oligosaccharide lipid A + UDPglucose -> glucosyl-galactosyl-glucosyl-inner core oligosaccharide lipid A + H+ + UDP | cytosol | 2.4.1.- | - | -
GLCTR3: glucosyltransferase III (LPS core synthesis) | glucosyl-galactosyl-glucosyl-inner core oligosaccharide lipid A + UDPglucose -> glucosyl-glucosyl-galactosyl-glucosyl-inner core oligosaccharide lipid A + H+ + UDP | cytosol | 2.4.1.- | BC04_RS04585 | -
HEPT4: heptosyltransferase IV (LPS core synthesis) | ADP-L-glycero-D-manno-heptose + glucosyl-glucosyl-galactosyl-glucosyl-inner core oligosaccharide lipid A -> ADP + core oligosaccharide lipid A + H+ | cytosol | 2.4.1.56 | - | -
MOAT: 3-deoxy-D-manno-octulosonic acid transferase | CMP-3-deoxy-D-manno-octulosonate + 2,3,23-Tetrakis(beta-hydroxymyristoyl)-D-glucosaminyl-1,6-beta-D-glucosamine 1,4-bisphosphate -> CMP + H+ + KDO-lipid IV(A) | cytosol | 2.4.99.12 | - | -
S7PIr: sedoheptulose 7-phosphate isomerase (reversible) | Sedoheptulose 7-phosphate <-> D-Glycero-D-manno-heptose 7-phosphate | cytosol | 5.3.1.- | - | -
GMHEPK: D-glycero-D-manno-heptose 7-phosphate kinase | ATP + D-Glycero-D-manno-heptose 7-phosphate -> ADP + D-Glycero-D-manno-heptose 1,7-bisphosphate + H+ | cytosol | 2.7.1.167, 2.7.7.70 | - | -
GMHEPPA: D-glycero-D-manno-heptose 1,7-bisphosphate phosphatase | D-Glycero-D-manno-heptose 1,7-bisphosphate + H2O -> D-Glycero-D-manno-heptose 1-phosphate + phosphate | cytosol | 3.1.3.82, 3.1.3.83 | BC04_RS22500 | -
GMHEPAT: D-glycero-D-manno-hepose 1-phosphate adenyltransferase | ATP + D-Glycero-D-manno-heptose 1-phosphate + H+ -> ADP-D-glycero-D-manno-heptose + Diphosphate | cytosol | 2.7.1.167, 2.7.7.70 | - | -
AGMHE: ADP-D-glycero-D-manno-heptose epimerase | ADP-D-glycero-D-manno-heptose -> ADP-L-glycero-D-manno-heptose | cytosol | 5.1.3.20 | BC04_RS04605 | -
TDPDRRr: dTDP-4-dehydrorhamnose reductase, reversible | dTDP-4-dehydro-6-deoxy-L-mannose(2-) + H+ + NADPH <-> dTDP-L-rhamnose + NADP+ | cytosol | 1.1.1.133 | - | -
UHGADA: UDP-3-O-acetylglucosamine deacetylase | H2O + UDP-3-O-(3-hydroxytetradecanoyl)-N-acetylglucosamine -> Acetate + UDP-3-O-(3-hydroxytetradecanoyl)-D-glucosamine | cytosol | 3.5.1.108 | BC04_RS23000 or WP_000595482.1 | -
U23GAAT: UDP-3-O-(3-hydroxymyristoyl)glucosamine acyltransferase | (R)-3-Hydroxytetradecanoyl-[acyl-carrier protein] + UDP-3-O-(3-hydroxytetradecanoyl)-D-glucosamine -> acyl carrier protein + H+ + UDP-2,3-bis(3-hydroxytetradecanoyl)glucosamine | cytosol | 2.3.1.191 | BC04_RS22610 | -
LPADSS: Lipid A disaccaride synthase | 2,3-Bis(3-hydroxytetradecanoyl)-beta-D-glucosaminyl 1-phosphate + UDP-2,3-bis(3-hydroxytetradecanoyl)glucosamine -> H+ + Lipid A Disaccharide + UDP | cytosol | 2.4.1.182 | WP_000166360.1 or BC04_RS22595 | -
TDSK: Tetraacyldisaccharide 4kinase | ATP + Lipid A Disaccharide -> ADP + H+ + 2,3,23-Tetrakis(beta-hydroxymyristoyl)-D-glucosaminyl-1,6-beta-D-glucosamine 1,4-bisphosphate | cytosol | 2.7.1.130 | WP_000570540.1 or BC04_RS18975 | -
USHD: UDP-sugar hydrolase | H2O + UDP-2,3-bis(3-hydroxytetradecanoyl)glucosamine -> 2 H+ + 2,3-Bis(3-hydroxytetradecanoyl)-beta-D-glucosaminyl 1-phosphate + UMP | cytosol | 3.6.1.45 | BC04_RS20780 or WP_000212251.1 | -

Genes: BC04_RS04605, BC04_RS24075, BC04_RS14295, BC04_RS18320, BC04_RS11520, BC04_RS04560, BC04_RS04585, WP_000810467.1, BC04_RS22500, BC04_RS04565, BC04_RS04580, BC04_RS04595, BC04_RS04600, BC04_RS04555, BC04_RS18960, WP_000011616.1, BC04_RS22630, WP_000922446.1, BC04_RS16665, BC04_RS06645, BC04_RS17420, WP_000166360.1, BC04_RS22595, WP_000570540.1, BC04_RS18975, BC04_RS22610, BC04_RS23000, WP_000595482.1, BC04_RS20780, WP_000212251.1